One subsystem of KBase model GCF_000283655.1, a genome-scale metabolic model of Azospirillum lipoferum 4B: 15 reactions and 16 genes.
The model file names no subsystems; reactions are grouped by the subsystem or pathway that their identifiers have in BiGG, VMH, KEGG or MetaCyc, so a group may be only a fragment of its pathway.

1. L-Tyrosine:2-oxoglutarate aminotransferase, EC 2.6.1.1, 2.6.1.5, 2.6.1.57
   2-Oxoglutarate + L-Tyrosine ⇌ L-Glutamate + p-hydroxyphenylpyruvate  (cytosol)
   Genes: (AZOLI_RS12200 and AZOLI_RS28110 and AZOLI_RS22010 and AZOLI_RS20555 and AZOLI_RS06780 and AZOLI_RS14330) or (AZOLI_RS06930 and AZOLI_RS15455)

2. 4-Hydroxyphenylpyruvate:oxygen oxidoreductase (hydroxylating,decarboxylating), EC 1.13.11.27
   O2 + p-hydroxyphenylpyruvate ⇌ CO2 + Homogentisate  (cytosol)
   Genes: AZOLI_RS25965

3. Chorismate hydroxymutase, EC 5.4.4.2, 5.4.99.6
   Chorismate ⇌ Isochorismate  (cytosol)
   Genes: AZOLI_RS19035 or AZOLI_RS19035

4. rxn03397_c0, EC 2.1.1.201
   S-Adenosyl-L-methionine + 2-Octaprenyl-6-methoxy-1,4-benzoquinone → S-Adenosyl-homocysteine + H+ + 2-Octaprenyl-3-methyl-6-methoxy-1,4-benzoquinone  (cytosol)

5. 3-demethylubiquinone-9 3-o-methyltransferase, EC 2.1.1.64
   S-Adenosyl-L-methionine + 2-Octaprenyl-3-methyl-5-hydroxy-6-methoxy-1,4-benzoquinone ⇌ S-Adenosyl-homocysteine + H+ + Ubiquinone-8  (cytosol)
   Genes: AZOLI_RS12510

6. S-adenosyl-L-methionine:3-(all-trans-octaprenyl)benzene-1,2-diol 2-O-methyltransferase, EC 2.1.1.222
   S-Adenosyl-L-methionine + 2-Octaprenyl-6-hydroxyphenol ⇌ S-Adenosyl-homocysteine + H+ + 2-Octaprenyl-6-methoxyphenol  (cytosol)
   Genes: AZOLI_RS12510

7. 2-Octaprenyl-3-methyl-6-methoxy-1,4-benzoquinone ,NADPH2:oxygen oxidoreductase, EC 1.14.13.-
   NADPH + O2 + H+ + 2-Octaprenyl-3-methyl-6-methoxy-1,4-benzoquinone → H2O + NADP + 2-Octaprenyl-3-methyl-5-hydroxy-6-methoxy-1,4-benzoquinone  (cytosol)
   Genes: AZOLI_RS01000

8. (1R,6R)-6-hydroxy-2-succinylcyclohexa-2,4-diene-1-carboxylate hydrolyase (2-succinylbenzoate-forming), EC 4.2.1.113
   SHCHC → H2O + Succinylbenzoate  (cytosol)

9. O-Succinylbenzoate:CoA ligase (AMP-forming), EC 6.2.1.26
   ATP + CoA + Succinylbenzoate → PPi + AMP + H+ + Succinylbenzoyl-CoA  (cytosol)

10. O-Succinylbenzoyl-CoA 1,4-dihydroxy-2-naphthoate-lyase, EC 4.1.3.36
   Succinylbenzoyl-CoA → CoA + 1-4-Dihydroxy-2-naphthoate  (cytosol)

11. chorismate pyruvate-lyase (4-hydroxybenzoate-forming), EC 4.1.3.40
   Chorismate → Pyruvate + 4-Hydroxybenzoate  (cytosol)

12. solanesyl-diphosphate:4-hydroxybenzoate nonaprenyltransferase, EC 2.5.1.39
   4-Hydroxybenzoate + Solanesyl diphosphate ⇌ PPi + H+ + Nonaprenyl-4-hydroxybenzoate  (cytosol)
   Genes: AZOLI_RS02865

13. all-trans-octaprenyl-diphosphate:4-hydroxybenzoate 3-octaprenyltransferase, EC 2.5.1.-, 2.5.1.39
   4-Hydroxybenzoate + Farnesylfarnesylgeraniol → PPi + H+ + 3-Octaprenyl-4-hydroxybenzoate  (cytosol)
   Genes: AZOLI_RS02865

14. 3-octaprenyl-4-hydroxybenzoate carboxy-lyase, EC 4.1.1.-
   H+ + 3-Octaprenyl-4-hydroxybenzoate → CO2 + 2-Octaprenylphenol  (cytosol)
   Genes: AZOLI_RS10350 or AZOLI_RS06200

15. rxn03394, EC 1.14.13.-
   NADPH + O2 + H+ + 2-Octaprenylphenol → H2O + NADP + 2-Octaprenyl-6-hydroxyphenol  (cytosol)
   Genes: AZOLI_RS00430

Genes: AZOLI_RS12510, AZOLI_RS02865, AZOLI_RS12200, AZOLI_RS28110, AZOLI_RS22010, AZOLI_RS20555, AZOLI_RS06780, AZOLI_RS14330, AZOLI_RS06930, AZOLI_RS15455, AZOLI_RS01000, AZOLI_RS25965, AZOLI_RS10350, AZOLI_RS06200, AZOLI_RS00430, AZOLI_RS19035

Subsystem: Ubiquinone and other terpenoid-quinone biosynthesis